Pyrimidine metabolism in Lactiplantibacillus plantarum
Subsystem of Lactobacillus plantarum strain C410L1 (Tjmoutinho/Lactobacillus), a genome-scale metabolic model of Lactiplantibacillus plantarum. It holds 43 reactions and 40 genes.
The model file names no subsystems; reactions are grouped by the subsystem or pathway that their identifiers have in BiGG, VMH, KEGG or MetaCyc, so a group may be only a fragment of its pathway.

reaction | equation | compartment | EC | gene rule | PMID
rxn00364_c: ATP:CMP phosphotransferase | ATP + CMP + H+ ⇌ ADP + CDP | cytosol | 2.7.4.14, 2.7.4.25 | 1590_._310_._peg_._897 | -
rxn06076_c: 2'-Deoxycytidine diphosphate:oxidized-thioredoxin 2'-oxidoreductase | CDP + trdrd → H2O + dCDP + trdox | cytosol | 1.17.4.1 | 1590_._310_._peg_._1961 and 1590_._310_._peg_._1962 and 1590_._310_._peg_._225 | -
rxn01673_c: ATP:dCDP phosphotransferase | ATP + dCDP ⇌ ADP + dCTP | cytosol | 2.7.4.6 | 1590_._310_._peg_._2259 | -
rxn01219_c: ATP:dCMP phosphotransferase | ATP + H+ + dCMP ⇌ ADP + dCDP | cytosol | 2.7.4.14, 2.7.4.25 | 1590_._310_._peg_._897 | -
rxn05289_c: NADPH:oxidized-thioredoxin oxidoreductase | NADPH + H+ + trdox ⇌ NADP + trdrd | cytosol | 1.6.4.5, 1.8.1.9 | 1590_._310_._peg_._1901 or 1590_._310_._peg_._287 | -
rxn05235_c: 2'-Deoxyuridine 5'-triphosphate:oxydized-thioredoxin 2'-oxidoreductase | CTP + trdrd → H2O + dCTP + trdox | cytosol | 1.17.4.2 | 1590_._310_._peg_._11 | -
rxn05236_c: 2'-Deoxyuridine 5'-triphosphate:oxydized-thioredoxin 2'-oxidoreductase | UTP + trdrd → H2O + dUTP + trdox | cytosol | 1.17.4.2 | 1590_._310_._peg_._11 | -
rxn01678_c: ATP:dUDP phosphotransferase | ATP + dUDP ⇌ ADP + dUTP | cytosol | 2.7.4.6 | 1590_._310_._peg_._2259 | -
rxn01519_c: dUTP nucleotidohydrolase | H2O + dUTP → PPi + 2 H+ + dUMP | cytosol | 3.6.1.19, 3.6.1.23 | 1590_._310_._peg_._1986 or 1590_._310_._peg_._2663 | -
rxn01518_c: ATP:deoxyuridine 5'-phosphotransferase | ATP + Deoxyuridine ⇌ ADP + H+ + dUMP | cytosol | 2.7.1.21 | 1590_._310_._peg_._458 | -
rxn01517_c: ATP:dUMP phosphotransferase | ATP + H+ + dUMP ⇌ ADP + dUDP | cytosol | 2.7.4.4, 2.7.4.9 | 1590_._310_._peg_._1131 | -
rxn01520_c: 5,10-Methylenetetrahydrofolate:dUMP C-methyltransferase | 5-10-Methylenetetrahydrofolate + dUMP → dTMP + Dihydrofolate | cytosol | 2.1.1.45 | 1590_._310_._peg_._908 | -
rxn01143_c: ATP:thymidine 5'-phosphotransferase | ATP + Thymidine ⇌ ADP + H+ + dTMP | cytosol | 2.7.1.21 | 1590_._310_._peg_._458 | -
rxn01513_c: ATP:dTMP phosphotransferase | ATP + H+ + dTMP ⇌ ADP + dTDP | cytosol | 2.7.4.12, 2.7.4.13, 2.7.4.9 | 1590_._310_._peg_._1952 | -
rxn01512_c: ATP:dTDP phosphotransferase | ATP + dTDP ⇌ ADP + TTP | cytosol | 2.7.4.6 | 1590_._310_._peg_._2259 | -
rxn06075_c: 2'-Deoxyuridine 5'-diphosphate:oxidized-thioredoxin 2'-oxidoreductase | UDP + trdrd → H2O + dUDP + trdox | cytosol | 1.17.4.1 | 1590_._310_._peg_._1961 and 1590_._310_._peg_._1962 and 1590_._310_._peg_._225 | -
rxn00409_c: ATP:CDP phosphotransferase | ATP + CDP ⇌ ADP + CTP | cytosol | 2.7.4.6 | 1590_._310_._peg_._2259 | -
rxn00410_c: UTP:ammonia ligase(ADP-forming) | ATP + NH3 + UTP ⇌ ADP + Phosphate + CTP + 2 H+ | cytosol | 6.3.4.2 | 1590_._310_._peg_._2080 or 1590_._310_._peg_._1889 | -
rxn01217_c: dCMP aminohydrolase | H2O + H+ + dCMP → NH3 + dUMP | cytosol | 3.5.4.12 | 1590_._310_._peg_._678 | -
rxn01362_c: Orotidine-5'-phosphate:diphosphate phospho-alpha-D-ribosyl-transferase | PRPP + Orotate → PPi + H+ + Orotidylic acid | cytosol | 2.4.2.10 | 1590_._310_._peg_._206 or 1590_._310_._peg_._184 | -
rxn00710_c: orotidine-5'-phosphate carboxy-lyase (UMP-forming) | H+ + Orotidylic acid → CO2 + UMP | cytosol | 4.1.1.23 | 1590_._310_._peg_._205 | -
rxn00713_c: GTP:uridine 5'-phosphotransferase | GTP + Uridine ⇌ GDP + H+ + UMP | cytosol | 2.7.1.48 | 1590_._310_._peg_._1177 | -
rxn00119_c: ATP:UMP phosphotransferase | ATP + H+ + UMP ⇌ ADP + UDP | cytosol | 2.7.4.14, 2.7.4.22, 2.7.4.4 | 1590_._310_._peg_._1635 or 1590_._310_._peg_._1131 | -
rxn00709_c: ATP:uridine 5'-phosphotransferase | ATP + Uridine ⇌ ADP + H+ + UMP | cytosol | 2.7.1.48 | 1590_._310_._peg_._1177 | -
rxn00715_c: ITP:uridine 5'-phosphotransferase | ITP + Uridine ⇌ H+ + IDP + UMP | cytosol | 2.7.1.48 | 1590_._310_._peg_._1177 | -
rxn00707_c: ITP:cytidine 5'-phosphotransferase | ITP + Cytidine ⇌ CMP + H+ + IDP | cytosol | 2.7.1.48 | 1590_._310_._peg_._897 | -
rxn01465_c: (S)-Dihydroorotate amidohydrolase | H2O + S-Dihydroorotate ⇌ H+ + N-Carbamoyl-L-aspartate | cytosol | 3.5.2.3 | 1590_._310_._peg_._201 | -
rxn00369_c: GTP:cytidine 5'-phosphotransferase | GTP + Cytidine ⇌ GDP + CMP + H+ | cytosol | 2.7.1.-, 2.7.1.48 | 1590_._310_._peg_._1177 | -
rxn02762_c: 2',3'-Cyclic CMP 3'-nucleotidohydrolase | H2O + 2',3'-Cyclic CMP → H+ + 3'-CMP | cytosol | 3.1.4.16 | 1590_._310_._peg_._2669 | -
rxn00719_c: 5,6-Dihydrouracil:NAD+ oxidoreductase | NAD + Hydrouracil ⇌ NADH + H+ + Uracil | cytosol | 1.3.1.1 | 1590_._310_._peg_._765 | -
rxn00776_c: uracil hydro-lyase (adding D-ribose 5-phosphate;pseudouridine-5'-phosphate-forming) | Uracil + ribose-5-phosphate → H2O + Pseudouridine 5'-phosphate | cytosol | 3.2.-.-, 4.2.1.70 | 1590_._310_._peg_._1413 and 1590_._310_._peg_._891 and 1590_._310_._peg_._982 | -
rxn00711_c: UMP:diphosphate phospho-alpha-D-ribosyltransferase | Uracil + PRPP → PPi + H+ + UMP | cytosol | 2.4.2.9 | (1590_._310_._peg_._199 or 1590_._310_._peg_._981) and 1590_._310_._peg_._463 | -
rxn01366_c: Uridine:phosphate alpha-D-ribosyltransferase | Phosphate + Uridine ⇌ Uracil + Ribose 1-phosphate | cytosol | 2.4.2.2, 2.4.2.3 | 1590_._310_._peg_._2369 | -
rxn02522_c: 2',3'-Cyclic UMP 3'-nucleotidohydrolase | H2O + 2',3'-Cyclic UMP → H+ + 3'-UMP | cytosol | 3.1.4.16 | 1590_._310_._peg_._2669 | -
rxn00414_c: hydrogen-carbonate:L-glutamine amido-ligase (ADP-forming, carbamate-phosphorylating) | H2O + 2 ATP + L-Glutamine + H2CO3 → 2 ADP + Phosphate + L-Glutamate + 2 H+ + Carbamoylphosphate | cytosol | 6.3.5.5 | (1590_._310_._peg_._202 or 1590_._310_._peg_._2051 or 1590_._310_._peg_._980) and (1590_._310_._peg_._203 or 1590_._310_._peg_._2052 or 1590_._310_._peg_._979) | -
rxn01018_c: Carbamoyl-phosphate:L-aspartate carbamoyltransferase | L-Aspartate + Carbamoylphosphate → Phosphate + H+ + N-Carbamoyl-L-aspartate | cytosol | 2.1.3.2 | 1590_._310_._peg_._200 | -
rxn00365_c: ATP:cytidine 5'-phosphotransferase | ATP + Cytidine ⇌ ADP + CMP + H+ | cytosol | 2.7.1.-, 2.7.1.213, 2.7.1.48 | 1590_._310_._peg_._1177 | -
rxn01800_c: Deoxycytidine aminohydrolase | H2O + H+ + Deoxycytidine → NH3 + Deoxyuridine | cytosol | 3.5.4.14, 3.5.4.5 | 1590_._310_._peg_._1143 | -
rxn01368_c: Cytidine aminohydrolase | H2O + H+ + Cytidine → NH3 + Uridine | cytosol | 3.5.4.5 | 1590_._310_._peg_._1143 | -
rxn01027_c: 5,6-Dihydrothymine:NAD+ oxidoreductase | NAD + Dihydrothymine ⇌ NADH + H+ + Thymine | cytosol | 1.3.1.1 | 1590_._310_._peg_._765 | -
rxn00117_c: ATP:UDP phosphotransferase | ATP + UDP ⇌ ADP + UTP | cytosol | 2.7.4.6 | 1590_._310_._peg_._2259 | -
rxn00412_c: UTP:L-glutamine amido-ligase (ADP-forming) | H2O + ATP + L-Glutamine + UTP → ADP + Phosphate + L-Glutamate + CTP + 2 H+ | cytosol | 6.3.4.2 | 1590_._310_._peg_._2080 or 1590_._310_._peg_._1889 | -
rxn00368_c: UTP:cytidine 5'-phosphotransferase | UTP + Cytidine ⇌ UDP + CMP + H+ | cytosol | 2.7.1.48 | 1590_._310_._peg_._1177 | -